TCA cycle II (plants and fungi) in Isoalcanivorax pacificus
Subsystem of Alcanivorax-pacificus (paromita98/RECONSTRUCTION-OF-GENOME-SCALE-METABOLIC-MODEL), a genome-scale metabolic model of Isoalcanivorax pacificus. It holds 20 reactions and 8 genes.

1. (S)-malate:NAD+ oxidoreductase (rxn00248_c0), EC 1.1.1.37
   NAD + L-Malate ⇌ H+ + NADH + Oxaloacetate  (cytosol)
   Genes: NZ_CP004387_1_1940457_1939480

2. acetyl-CoA:oxaloacetate C-acetyltransferase (thioester-hydrolysing) (rxn00256_c0), EC 2.3.3.3, 2.3.3.16, 2.3.3.1, 4.1.3.7
   H2O + Acetyl-CoA + Oxaloacetate → H+ + CoA + Citrate  (cytosol)
   Genes: NZ_CP004387_1_2125615_2124545

3. citrate hydroxymutase (rxn00973_c0), EC 4.2.1.3, 4.2.1.4
   Citrate ⇌ Isocitrate  (cytosol)
   Genes: NZ_CP004387_1_2207663_2210242

4. Isocitrate:NAD+ oxidoreductase (decarboxylating) (rxn00505_c0), EC 1.1.1.286, 1.1.1.41
   NAD + Isocitrate → CO2 + NADH + 2-Oxoglutarate  (cytosol)

5. isocitrate hydro-lyase (cis-aconitate-forming) (rxn01388_c0), EC 4.2.1.3, 4.2.1.4
   Isocitrate ⇌ H2O + cis-Aconitate  (cytosol)
   Genes: NZ_CP004387_1_2207663_2210242

6. citrate hydro-lyase (cis-aconitate-forming) (rxn00974_c0), EC 4.2.1.3, 4.2.1.4
   Citrate ⇌ H2O + cis-Aconitate  (cytosol)
   Genes: NZ_CP004387_1_2207663_2210242

7. isocitrate hydro-lyase (cis-aconitate-forming) (rxn15280_c0), EC 4.2.1.3, 4.2.1.4
   D-threo-Isocitric acid ⇌ H2O + cis-Aconitate  (cytosol)
   Genes: NZ_CP004387_1_2207663_2210242

8. isocitrate hydro-lyase (cis-aconitate-forming) (rxn15281_c0), EC 4.2.1.3, 4.2.1.4
   D-erythro-Isocitric acid ⇌ H2O + cis-Aconitate  (cytosol)
   Genes: NZ_CP004387_1_2207663_2210242

9. citrate hydroxymutase (rxn15171_c0), EC 4.2.1.3, 4.2.1.4
   Citrate ⇌ D-threo-Isocitric acid  (cytosol)
   Genes: NZ_CP004387_1_2207663_2210242

10. isocitrate dehydrogenase (NAD+) (rxn27955_c0), EC 1.1.1.286, 1.1.1.41
   NAD + D-threo-Isocitric acid → CO2 + NADH + 2-Oxoglutarate  (cytosol)

11. citrate hydroxymutase (rxn15172_c0), EC 4.2.1.3, 4.2.1.4
   Citrate ⇌ D-erythro-Isocitric acid  (cytosol)
   Genes: NZ_CP004387_1_2207663_2210242

12. (S)-malate hydro-lyase (fumarate-forming) (rxn00799_c0), EC 4.2.1.2
   L-Malate ⇌ H2O + Fumarate  (cytosol)
   Genes: NZ_CP004387_1_4141861_4140509

13. fumarate reductase (rxn08527_c0), EC 1.3.5.1
   Fumarate + Menaquinol 8 → Succinate + Menaquinone 8  (cytosol)
   Genes: NZ_CP004387_1_1780771_1782543 or NZ_CP004387_1_1782562_1783269

14. Succinate:CoA ligase (ADP-forming) (rxn00285_c0), EC 6.2.1.5
   ATP + CoA + Succinate ⇌ Phosphate + ADP + Succinyl-CoA  (cytosol)
   Genes: NZ_CP004387_1_1789479_1790621 and NZ_CP004387_1_1790645_1791502

15. fumarate reductase complex (i.e. FRD, involved in anaerobic respiration, repressed in aerobic respiration) (rxn09272_c0), EC 1.3.5.1
   Succinate + Ubiquinone-8 → Fumarate + Ubiquinol-8  (cytosol)
   Genes: NZ_CP004387_1_1780771_1782543 or NZ_CP004387_1_1782562_1783269

16. fumarate reductase (rxn08528_c0), EC 1.3.5.1
   Fumarate + 2-Demethylmenaquinol 8 → Succinate + 2-Demethylmenaquinone 8  (cytosol)
   Genes: NZ_CP004387_1_1780771_1782543 or NZ_CP004387_1_1782562_1783269

17. Succinic dehydrogenase (rxn09417_c0), EC 1.3.5.1
   Succinate + Ubiquinone-6 → Fumarate + Ubiquinol-6  (cytosol)
   Genes: NZ_CP004387_1_1780771_1782543 or NZ_CP004387_1_1782562_1783269

18. succinate dehydrogenase (menaquinol 7:0 proton) (rxn13706_c0), EC 1.3.5.1
   Fumarate [cytosol] + mql7 [extracellular space] ⇌ Succinate [cytosol] + Menaquinone 7 [extracellular space]
   Genes: NZ_CP004387_1_1780771_1782543 or NZ_CP004387_1_1782562_1783269

19. succinate dehydrogenase (methylmenaquinol 7: 0proton) (rxn13707_c0), EC 1.3.5.1
   Fumarate [cytosol] + methymenaquinol 7 [extracellular space] → Succinate [cytosol] + methylmenaquinone 7 [extracellular space]
   Genes: NZ_CP004387_1_1780771_1782543 or NZ_CP004387_1_1782562_1783269

20. Itaconate:CoA ligase (ADP-forming) (rxn01731_c0), EC 6.2.1.5
   H+ + ATP + CoA + Itaconate ⇌ Phosphate + ADP + Itaconyl-CoA  (cytosol)
   Genes: NZ_CP004387_1_1789479_1790621 and NZ_CP004387_1_1790645_1791502

Genes: NZ_CP004387_1_1940457_1939480, NZ_CP004387_1_2125615_2124545, NZ_CP004387_1_1789479_1790621, NZ_CP004387_1_1790645_1791502, NZ_CP004387_1_4141861_4140509, NZ_CP004387_1_2207663_2210242, NZ_CP004387_1_1780771_1782543, NZ_CP004387_1_1782562_1783269